Lysine degradation in Escherichia coli O104:H4 str. 2011C-3493
Subsystem of KBase model GCF_000299455.1, a genome-scale metabolic model of Escherichia coli O104:H4 str. 2011C-3493. It holds 4 reactions and 4 genes.
The model file names no subsystems; reactions are grouped by the subsystem or pathway that their identifiers have in BiGG, VMH, KEGG or MetaCyc, so a group may be only a fragment of its pathway.

- L-Lysine + H+ => CO2 + Cadaverine in the cytosol. L-lysine carboxy-lyase (cadaverine-forming) (EC 4.1.1.18), encoded by O3K_23215 or O3K_20640.
- 2-Oxo-6-aminocaproate => H2O + H+ + delta1-Piperideine-2-carboxylate in the cytosol. 6-Amino-2-oxohexanoate cyclation, no gene assigned.
- L-Lysine <=> L-beta-Lysine in the cytosol. L-Lysine 2,3-aminomutase (EC 5.4.3.2), encoded by O3K_22910.
- NADH + H+ + Crotonyl-CoA => NAD + Butyryl-CoA in the cytosol. Butanoyl-CoA:(acceptor) 2,3-oxidoreductase (EC 1.3.1.44, 1.3.8.1), encoded by O3K_20355.